# Quorum sensing - Campylobacter coli OR12
KEGG pathway ccoo02024
Organism: Campylobacter coli OR12 (Prokaryotes > Bacteria > Campylobacterota > Campylobacter)
Projected from a reference pathway through KEGG orthologs, so not all of it need apply to this organism.
Class: Cellular Processes > Cellular community - prokaryotes

Interactions and regulation (reference wiring, genes placed by orthology)
Key: -> activation, -| inhibition, => induced expression, =| repressed expression, --- binding, -+- dissociation, ..> indirect effect, -/- lost interaction, ... state change.
luxS is linked to R-THMF (relation type not given)

Genes
ribA (ATE51_01636): GTP cyclohydrolase-2 [K01497; EC 3.5.4.25]
aroH (ATE51_02190): Phospho-2-dehydro-3-deoxyheptonate aldolase [K01626; EC 2.5.1.54]
trpE (ATE51_03522): Anthranilate synthase component 1 [K01657; EC 4.1.3.27]
lptB_1 (ATE51_01590): branched-chain amino acid transport system ATP-binding protein [K01995]
livF (ATE51_01592): branched-chain amino acid transport system ATP-binding protein [K01996]
livH (ATE51_01586): branched-chain amino acid transport system permease protein [K01997]
ATE51_01588: leucine/isoleucine/valine transporter permease subunit [K01998]
potA (ATE51_02158): putative spermidine/putrescine transport system ATP-binding protein [K02052]
phnV (ATE51_02160): putative spermidine/putrescine transport system permease protein [K02053]
potH (ATE51_02162): putative spermidine/putrescine transport system permease protein [K02054]
sbp (ATE51_02168): putative spermidine/putrescine transport system substrate-binding protein [K02055]
ATE51_01840: preprotein translocase subunit SecA [K03070; EC 7.4.2.8]
ffh (ATE51_02204): Signal recognition particle protein [K03106; EC 3.6.5.4]
ftsY (ATE51_01188): fused signal recognition particle receptor [K03110]
ATE51_01416: preprotein translocase subunit YajC [K03210]
yidC (ATE51_01870): YidC/Oxa1 family membrane protein insertase [K03217]
luxS (ATE51_01210): S-ribosylhomocysteine lyase [K07173; EC 4.4.1.21]
ribD (ATE51_00284): Riboflavin biosynthesis protein RibD [K11752; EC 3.5.4.26, 1.1.1.193]
ttgC (ATE51_03484): outer membrane protein, multidrug efflux system [K18139]
ptlH (ATE51_06021): Type IV secretion system protein PtlH [K20527; EC 7.4.2.8]
virB4 (ATE51_06018): Type IV secretion system protein virB4 [K20530; EC 7.4.2.8]
